Folate metabolism in Staphylococcus aureus subsp aureus str JKD6009
Subsystem of AGORA2 Staphylococcus aureus subsp aureus str JKD6009, a genome-scale metabolic model of Staphylococcus aureus subsp aureus str JKD6009, version 2.01. It holds 24 reactions and 20 genes.

1. 4-amino-4-deoxychorismate synthase, EC 2.6.1.85
   chorismate + L-glutamine => 4-amino-4-deoxychorismate + L-glutamate  (cytosol)
   Genes: 546343.3.943_21.peg or 546343.3.944_22.peg

2. 4-aminobenzoate synthase, EC 4.1.3.38
   4-amino-4-deoxychorismate => 4-Aminobenzoate + H+ + Pyruvate  (cytosol)
   Genes: 546343.3.945.peg

3. dihydropteroate synthase, EC 2.5.1.15
   2-Amino-4-hydroxy-6-hydroxymethyl-7,8-dihydropteridine + 4-Aminobenzoate => Dihydropteroate + H2O  (cytosol)
   Genes: SA009_RS11735

4. dihydrofolate synthase, EC 6.3.2.12
   ATP + Dihydropteroate + L-glutamate => ADP + 7,8-Dihydrofolate + H+ + phosphate  (cytosol)
   Genes: 546343.3.2653_11_19.peg

5. dihydrofolate reductase, EC 1.5.1.3
   7,8-Dihydrofolate + NADP+ <=> Folate + NADPH  (cytosol)
   Genes: SA009_RS13420 or SA009_RS10585

6. Dihydrofolate Reductase, EC 1.5.1.3
   7,8-Dihydrofolate + H+ + NADPH <=> NADP+ + 5,6,7,8-Tetrahydrofolate  (cytosol)
   Genes: 546343.3.2122_12.peg or 546343.3.2693_12.peg

7. TetrahydrofolateL-glutamate gamma-ligase (ADP-forming), EC 6.3.2.17
   ATP + L-glutamate + 5,6,7,8-Tetrahydrofolate => ADP + H+ + phosphate + Tetrahydrofolyl-[Glu](2)  (cytosol)
   Genes: 546343.3.2653_11_19.peg

8. Formate-Tetrahydrofolate Ligase, EC 6.3.2.17
   ATP + Formate + 5,6,7,8-Tetrahydrofolate => 10-Formyltetrahydrofolate + ADP + phosphate  (cytosol)
   Genes: SA009_RS12100

9. Folylpolyglutamate Synthetase (10Fthf), EC 6.3.2.17
   10-Formyltetrahydrofolate + ATP + 4 L-glutamate => 10-formyltetrahydrofolate-[Glu](5) + ADP + 3 H2O + H+ + phosphate  (cytosol)
   Genes: SA009_RS13210 and SA009_RS13210

10. Methenyltetrahydrofolate Cyclohydrolase, EC 3.5.4.9
   H2O + 5,10-Methenyltetrahydrofolate <=> 10-Formyltetrahydrofolate + H+  (cytosol)
   Genes: SA009_RS12100 or (SA009_RS12405 and SA009_RS12405)

11. dihydropteroate synthase, EC 2.5.1.15
   2-Amino-4-hydroxy-6-hydroxymethyl-7,8-dihydropteridine diphosphate + 4-Aminobenzoate => Dihydropteroate + Diphosphate  (cytosol)
   Genes: 546343.3.2355.peg

12. alkaline phosphatase (Dihydroneopterin), EC 3.1.3.1
   7,8-dihydroneopterin 3-triphosphate(4-) + 3 H2O => Dihydroneopterin + 2 H+ + 3 phosphate  (cytosol)
   Genes: SA009_RS09070

13. dihydroneopterin aldolase, EC 4.1.2.25
   Dihydroneopterin => 2-Amino-4-hydroxy-6-hydroxymethyl-7,8-dihydropteridine + glycolaldehyde  (cytosol)
   Genes: 546343.3.2354_7.peg

14. 2-amino-4-hydroxy-6-hydroxymethyldihydropteridine diphosphokinase, EC 2.7.6.3
   2-Amino-4-hydroxy-6-hydroxymethyl-7,8-dihydropteridine + ATP => 2-Amino-4-hydroxy-6-hydroxymethyl-7,8-dihydropteridine diphosphate + AMP + H+  (cytosol)
   Genes: 546343.3.2353.peg

15. Meso-diaminopimelate D-dehydrogenase, EC 1.4.1.16
   meso-2,6-Diaminoheptanedioate + H2O + NADP+ <=> H+ + L-2-Amino-6-oxopimelate + NADPH + Ammonium  (cytosol)
   Genes: 546343.3.638.peg

16. Dihydroneopterin triphosphate pyrophosphatase, EC 3.6.1.-
   7,8-dihydroneopterin 3-triphosphate(4-) + H2O => Dihydroneopterin monophosphate + H+ + Diphosphate  (cytosol)

17. Dihydroneopterin monophosphate dephosphorylase, EC 3.6.1.-
   Dihydroneopterin monophosphate + H2O => Dihydroneopterin + phosphate  (cytosol)

18. 5-Formethyltetrahydrofolate Cyclo-Ligase, EC 6.3.3.2
   5-formyltetrahydrofolate(2-) + ATP => ADP + 5,10-Methenyltetrahydrofolate + phosphate  (cytosol)
   Genes: SA009_RS00175

19. Methylenetetrahydrofolate Dehydrogenase (NADP), EC 1.5.1.5
   5,10-Methylenetetrahydrofolate + NADP+ <=> 5,10-Methenyltetrahydrofolate + NADPH  (cytosol)
   Genes: SA009_RS12405 and SA009_RS12405

20. methylenetetrahydrofolate reductase NADPH2, EC 1.5.1.20
   5-Methyltetrahydrofolate + NADP+ <=> 2 H+ + 5,10-Methylenetetrahydrofolate + NADPH  (cytosol)
   Genes: SA009_RS13600

21. GTP 7, 8-8, 9-Dihydrolase, EC 3.5.4.16
   GTP + H2O => Formamidopyrimidine nucleoside triphosphate  (cytosol)
   Genes: SA009_RS09525

22. Formamidopyrimidine Nucleoside Triphosphate 7, 8-8, 9-Dihydrolase, EC 3.5.4.16
   Formamidopyrimidine nucleoside triphosphate + H2O => 2,5-Diaminopyrimidine nucleoside triphosphate + Formate + H+  (cytosol)
   Genes: SA009_RS09525

23. GTP 7, 8-8, 9-Dihydrolase, EC 3.5.4.16
   2,5-Diaminopyrimidine nucleoside triphosphate => 2,5-Diamino-6-(5-triphosphoryl-3,4-trihydroxy-2-oxopentyl)- amino-4-oxopyrimidine  (cytosol)
   Genes: SA009_RS09525

24. 2-Amino-4-Hydroxy-6- (Erythro-1, 2, 3-Trihydroxypropyl) Dihydropteridine Triphosphate 7, 8-8, 9-Dihydrolase, EC 3.5.4.16
   7,8-dihydroneopterin 3-triphosphate(4-) + H2O => 2,5-Diamino-6-(5-triphosphoryl-3,4-trihydroxy-2-oxopentyl)- amino-4-oxopyrimidine  (cytosol)
   Genes: SA009_RS09525